Aminoacyl-tRNA biosynthesis - Pseudarthrobacter sp. NIBRBAC000502770
KEGG pathway psnb00970
Organism: Pseudarthrobacter sp. NIBRBAC000502770 (Prokaryotes > Bacteria > Actinomycetota > Pseudarthrobacter)
Genes are placed on KEGG's reference pathway by orthology. The organism may not use every step.
Only part of this genome's gene assignments is listed here.
Class: Genetic Information Processing > Translation

## Reactions
* L-Asparaginyl-tRNA(Asn) => L-Aspartyl-tRNA(Asn). L-Asparaginyl-tRNA(Asn) + L-Glutamate + Orthophosphate + ADP <=> L-Aspartyl-tRNA(Asn) + L-Glutamine + ATP + H2O (R04212, EC 6.3.5.6). Catalysed by aspartyl-tRNA(Asn)/glutamyl-tRNA(Gln) amidotransferase subunit B: gatB (NIBR502770_04005); aspartyl-tRNA(Asn)/glutamyl-tRNA(Gln) amidotransferase subunit C: gatC (NIBR502770_03995).
* Glutaminyl-tRNA => L-Glutamyl-tRNA(Gln). Glutaminyl-tRNA + L-Glutamate + Orthophosphate + ADP <=> L-Glutamyl-tRNA(Gln) + L-Glutamine + ATP + H2O (R03905, EC 6.3.5.7). Catalysed by aspartyl-tRNA(Asn)/glutamyl-tRNA(Gln) amidotransferase subunit B: gatB; aspartyl-tRNA(Asn)/glutamyl-tRNA(Gln) amidotransferase subunit C: gatC.
* L-Lysine => L-Lysyl-tRNA. ATP + L-Lysine + tRNA(Lys) <=> AMP + Diphosphate + L-Lysyl-tRNA (R03658, EC 6.1.1.6). Catalysed by lysyl-tRNA synthetase, class II: lysS (NIBR502770_19200).
* L-Phenylalanine => L-Phenylalanyl-tRNA(Phe). ATP + L-Phenylalanine + tRNA(Phe) <=> AMP + Diphosphate + L-Phenylalanyl-tRNA(Phe) (R03660, EC 6.1.1.20). Catalysed by phenylalanyl-tRNA synthetase alpha chain: pheS (NIBR502770_04810).
* L-Serine => L-Seryl-tRNA(Ser). ATP + L-Serine + tRNA(Ser) <=> AMP + Diphosphate + L-Seryl-tRNA(Ser) (R03662, EC 6.1.1.11). Catalysed by seryl-tRNA synthetase: serS (NIBR502770_19050).
* L-Tryptophan => L-Tryptophanyl-tRNA(Trp). ATP + L-Tryptophan + tRNA(Trp) <=> AMP + Diphosphate + L-Tryptophanyl-tRNA(Trp) (R03664, EC 6.1.1.2). Catalysed by tryptophanyl-tRNA synthetase: trpS (NIBR502770_03185).
* L-Valine => L-Valyl-tRNA(Val). ATP + L-Valine + tRNA(Val) <=> AMP + Diphosphate + L-Valyl-tRNA(Val) (R03665, EC 6.1.1.9). Catalysed by valyl-tRNA synthetase: valS (NIBR502770_09075).
* L-Aspartate => L-Aspartyl-tRNA(Asp). tRNA(Asp) + L-Aspartate + ATP <=> L-Aspartyl-tRNA(Asp) + Diphosphate + AMP (R05577, EC 6.1.1.12). Catalysed by aspartyl-tRNA synthetase: aspS (NIBR502770_08425).
* L-Serine => L-Seryl-tRNA(Sec). ATP + L-Serine + tRNA(Sec) <=> AMP + Diphosphate + L-Seryl-tRNA(Sec) (R08218, EC 6.1.1.11). Catalysed by seryl-tRNA synthetase: serS.

## Other genes on the map
* NIBR502770_12915: tRNA-Tyr [K14236]
